A KEGG organism pathway
Organism: Helicobacter pylori P12 (Prokaryotes > Bacteria > Campylobacterota > Helicobacter)
Derived from the reference map by orthology, which does not show that the pathway is active here.

## Reaction sequence 1 (genes listed for only part of it)
(1) CO2 + D-Ribulose 1,5-bisphosphate => 3-Phospho-D-glycerate. Reaction R00024. No gene is listed for this step.
(2) 3-Phospho-D-glycerate => 3-Phospho-D-glyceroyl phosphate. ATP + 3-Phospho-D-glycerate <=> ADP + 3-Phospho-D-glyceroyl phosphate (R01512, EC 2.7.2.3). Catalysed by phosphoglycerate kinase: pgk (HPP12_1308).
(3) 3-Phospho-D-glyceroyl phosphate => D-Glyceraldehyde 3-phosphate. D-Glyceraldehyde 3-phosphate + Orthophosphate + NAD+ <=> 3-Phospho-D-glyceroyl phosphate + NADH + H+ (R01061, EC 1.2.1.12). Catalysed by glyceraldehyde 3-phosphate dehydrogenase (phosphorylating): HPP12_0918, gap (HPP12_1309).
(4) D-Glyceraldehyde 3-phosphate <=> Glycerone phosphate (R01015, EC 5.3.1.1). Catalysed by triosephosphate isomerase (TIM): HPP12_0195.
(5) D-Glyceraldehyde 3-phosphate + Glycerone phosphate => D-Fructose 1,6-bisphosphate. D-Fructose 1,6-bisphosphate <=> Glycerone phosphate + D-Glyceraldehyde 3-phosphate (R01068, EC 4.1.2.13). Catalysed by fructose-bisphosphate aldolase, class II: fba (HPP12_0173).
(6) D-Fructose 1,6-bisphosphate => D-Fructose 6-phosphate. D-Fructose 1,6-bisphosphate + H2O <=> D-Fructose 6-phosphate + Orthophosphate (R00762, EC 3.1.3.11). Catalysed by fructose-1,6-bisphosphatase I: fbp (HPP12_1525).
(7) D-Fructose 6-phosphate + D-Glyceraldehyde 3-phosphate <=> D-Erythrose 4-phosphate + D-Xylulose 5-phosphate (R01067, EC 2.2.1.1). Catalysed by transketolase: tktA (HPP12_0356).
(8) D-Erythrose 4-phosphate + Glycerone phosphate => Sedoheptulose 1,7-bisphosphate. Sedoheptulose 1,7-bisphosphate <=> Glycerone phosphate + D-Erythrose 4-phosphate (R01829, EC 4.1.2.13). Catalysed by fructose-bisphosphate aldolase, class II: fba.
(9) From the product of step 7: D-Erythrose 4-phosphate + D-Fructose 6-phosphate => Sedoheptulose 7-phosphate + D-Glyceraldehyde 3-phosphate. Sedoheptulose 7-phosphate + D-Glyceraldehyde 3-phosphate <=> D-Erythrose 4-phosphate + D-Fructose 6-phosphate (R08575, EC 2.2.1.2). Catalysed by transaldolase: tal (HPP12_1473).
(10) From the product of step 8: Sedoheptulose 1,7-bisphosphate => Sedoheptulose 7-phosphate. Reaction R01845. No gene is listed for this step.
(11) Sedoheptulose 7-phosphate + D-Glyceraldehyde 3-phosphate <=> D-Ribose 5-phosphate + D-Xylulose 5-phosphate (R01641, EC 2.2.1.1). Catalysed by transketolase: tktA.
(12) D-Ribose 5-phosphate <=> D-Ribulose 5-phosphate (R01056, EC 5.3.1.6). Catalysed by ribose 5-phosphate isomerase B: rpiB (HPP12_0580).
(13) From the product of step 11: D-Xylulose 5-phosphate => D-Ribulose 5-phosphate. D-Ribulose 5-phosphate <=> D-Xylulose 5-phosphate (R01529, EC 5.1.3.1). Catalysed by ribulose-phosphate 3-epimerase: rpe (HPP12_1526).
(14) D-Ribulose 5-phosphate => D-Ribulose 1,5-bisphosphate. Reaction R01523. No gene is listed for this step.

Name of this pathway: Carbon fixation in photosynthetic organisms - Helicobacter pylori P12
KEGG pathway hpp00710
Class: Metabolism > Energy metabolism
